Pathway: Metabolic pathways - Bacillus velezensis AS43.3 (part 6 of 7)
KEGG pathway bamp01100
Organism: Bacillus velezensis AS43.3 (Prokaryotes > Bacteria > Bacilli > Bacillus)
Projected from a reference pathway through KEGG orthologs, so not all of it need apply to this organism.

[Further reactions]
- (S)-2-Methylbutanoyl-CoA <=> [Dihydrolipoyllysine-residue (2-methylpropanoyl)transferase] S-(2-methylbutanoyl)dihydrolipoyllysine. (S)-2-Methylbutanoyl-CoA + Enzyme N6-(dihydrolipoyl)lysine <=> CoA + [Dihydrolipoyllysine-residue (2-methylpropanoyl)transferase] S-(2-methylbutanoyl)dihydrolipoyllysine (R03174, EC 2.3.1.168). Catalysed by 2-oxoisovalerate dehydrogenase E2 component (dihydrolipoyl transacylase): B938_11530.
- alpha-D-Glucose <=> D-Fructose (R00878, EC 5.3.1.5). Catalysed by xylose isomerase: B938_08995.
- D-Fructose <=> D-Fructose 6-phosphate. ATP + D-Fructose <=> ADP + D-Fructose 6-phosphate (R00760, EC 2.7.1.4). Catalysed by fructokinase: B938_03000, B938_18395.
- D-Fructose 1-phosphate <=> Glycerone phosphate. D-Fructose 1-phosphate <=> Glycerone phosphate + D-Glyceraldehyde (R02568, EC 4.1.2.13). Catalysed by fructose-bisphosphate aldolase, class II: B938_17590.
- D-Fructose 1-phosphate <=> D-Fructose 1,6-bisphosphate. ATP + D-Fructose 1-phosphate <=> ADP + D-Fructose 1,6-bisphosphate (R13203, EC 2.7.1.56). Catalysed by 1-phosphofructokinase: B938_07355.
- D-Mannose <=> D-Mannose 6-phosphate. Protein N(pi)-phospho-L-histidine + D-Mannose <=> Protein histidine + D-Mannose 6-phosphate (R02630, EC 2.7.1.191). Catalysed by mannose PTS system EIIBCA component: B938_12505.
- D-Fructose <=> D-Fructose 1-phosphate. Protein N(pi)-phospho-L-histidine + D-Fructose <=> Protein histidine + D-Fructose 1-phosphate (R03232, EC 2.7.1.202). Catalysed by fructose PTS system EIIBC or EIIC component: B938_07360.
- alpha-D-Glucose <=> beta-D-Glucose (R01602, EC 5.1.3.3). Catalysed by aldose 1-epimerase: B938_09565.
- beta-D-Glucose <=> beta-D-Glucose 6-phosphate. ATP + beta-D-Glucose <=> ADP + beta-D-Glucose 6-phosphate (R01600, EC 2.7.1.2). Catalysed by glucokinase: B938_11975.
- alpha-D-Glucose <=> Dextrin. Dextrin + H2O <=> D-Glucose + Dextrin (R01791, EC 3.2.1.10). Catalysed by oligo-1,6-glucosidase: B938_01300.
- alpha-D-Glucose 6-phosphate <=> alpha-D-Glucose. Protein N(pi)-phospho-L-histidine + D-Glucose <=> Protein histidine + alpha-D-Glucose 6-phosphate (R02738, EC 2.7.1.199). Catalysed by sugar PTS system EIIA component: B938_10535; glucose PTS system EIICBA or EIICB component: B938_07120.
- CTP <=> CMP. CTP + H2O <=> CMP + Diphosphate (R00515, EC 3.6.1.-). Catalysed by nucleoside triphosphate pyrophosphatase: B938_12975.
- CMP <=> Cytidine. CMP + H2O <=> Cytidine + Orthophosphate (R00511, EC 3.1.3.5). Catalysed by 5'-nucleotidase: B938_04510; 2',3'-cyclic-nucleotide 2'-phosphodiesterase / 3'-nucleotidase / 5'-nucleotidase: B938_03855.
- Cytidine <=> Uridine. Cytidine + H2O <=> Uridine + Ammonia (R01878, EC 3.5.4.5). Catalysed by cytidine deaminase: B938_12190.
- Cytidine <=> Cytosine. Cytidine + Orthophosphate <=> Cytosine + alpha-D-Ribose 1-phosphate (R02296, EC 2.4.2.2). Catalysed by pyrimidine-nucleoside phosphorylase: B938_18735.
- CMP <=> Cytidine. ATP + Cytidine <=> ADP + CMP (R00513, EC 2.7.1.48). Catalysed by uridine kinase: B938_12625.
- CMP <=> Cytidine. UTP + Cytidine <=> UDP + CMP (R00516). Catalysed by uridine kinase: B938_12625.
- CMP <=> Cytidine. GTP + Cytidine <=> GDP + CMP (R00517, EC 2.7.1.48). Catalysed by uridine kinase: B938_12625.
- CMP <=> Cytidine. dATP + Cytidine <=> dADP + CMP (R01548). Catalysed by uridine kinase: B938_12625.
- CMP <=> Cytidine. dGTP + Cytidine <=> dGDP + CMP (R02091). Catalysed by uridine kinase: B938_12625.
- CMP <=> Cytidine. dCTP + Cytidine <=> dCDP + CMP (R02371). Catalysed by uridine kinase: B938_12625.
- CMP <=> Cytidine. dUTP + Cytidine <=> dUDP + CMP (R02372). Catalysed by uridine kinase: B938_12625.
- CDP <=> CMP. ATP + CMP <=> ADP + CDP (R00512, EC 2.7.4.25). Catalysed by CMP/dCMP kinase: cmk (B938_10875).
- dUDP <=> dUMP. ATP + dUMP <=> ADP + dUDP (R02098, EC 2.7.4.9). Catalysed by dTMP kinase: tmk.
- dUMP <=> dCMP. dCMP + H2O <=> dUMP + Ammonia (R01663, EC 3.5.4.12). Catalysed by dCMP deaminase: B938_12335.
- L-Lysine <=> (3S)-3,6-Diaminohexanoate (R00461, EC 5.4.3.2). Catalysed by lysine 2,3-aminomutase: B938_10115.
- D-Lysine <=> 6-Amino-2-oxohexanoate. D-Lysine + 2-Oxo acid <=> 6-Amino-2-oxohexanoate + D-Amino acid (R02851, EC 2.6.1.21). Catalysed by D-alanine transaminase: B938_04740.
- L-Serine <=> D-Serine (R00589, EC 5.1.1.10). Catalysed by amino-acid racemase: B938_02515.
- D-Serine <=> Pyruvate. D-Serine <=> Pyruvate + Ammonia (R00221, EC 4.3.1.18). Catalysed by D-serine dehydratase: B938_11320.
- L-Serine <=> Dehydroalanine. L-Serine <=> Dehydroalanine + H2O (R00590, EC 4.3.1.17). Catalysed by L-serine dehydratase: B938_08140, B938_08145.
- L-Serine <=> 5,10-Methylenetetrahydromethanopterin. L-Serine + 5,6,7,8-Tetrahydromethanopterin <=> 5,10-Methylenetetrahydromethanopterin + Glycine + H2O (R09099, EC 2.1.2.1). Catalysed by glycine hydroxymethyltransferase: glyA.
- Chitosan <=> D-Glucosaminide. Chitosan + H2O <=> D-Glucosaminide + Chitosan (R02833, EC 3.2.1.132). Catalysed by chitosanase: B938_15235.
- Uroporphyrinogen I <=> Coproporphyrinogen I. Uroporphyrinogen I <=> Coproporphyrinogen I + 4 CO2 (R04972, EC 4.1.1.37). Catalysed by uroporphyrinogen decarboxylase: hemE.
- Heme <=> Heme O. Heme + H2O + trans,trans-Farnesyl diphosphate <=> Heme O + Diphosphate (R07411, EC 2.5.1.141). Catalysed by heme o synthase: B938_04060, B938_07655.
- Heme O <=> Heme A. Heme O + H2O + 2 Acceptor <=> Heme A + 2 Reduced acceptor (R07412, EC 1.17.99.9). Catalysed by heme a synthase: B938_07650.
- Hydroxyproline <=> L-1-Pyrroline-3-hydroxy-5-carboxylate. Hydroxyproline + NAD+ <=> L-1-Pyrroline-3-hydroxy-5-carboxylate + NADH + H+ (R03291, EC 1.5.1.2). Catalysed by pyrroline-5-carboxylate reductase: B938_09660, B938_11335.
- Hydroxyproline <=> L-1-Pyrroline-3-hydroxy-5-carboxylate. Hydroxyproline + NADP+ <=> L-1-Pyrroline-3-hydroxy-5-carboxylate + NADPH + H+ (R03293, EC 1.5.1.2). Catalysed by pyrroline-5-carboxylate reductase: B938_09660, B938_11335.
- alpha-D-Ribose 1-phosphate <=> D-Ribose 5-phosphate (R01057, EC 5.4.2.2, 5.4.2.7). Catalysed by phosphoglucomutase: B938_04570; phosphopentomutase: B938_11170.
- UMP <=> UTP. UTP + H2O <=> UMP + Diphosphate (R00662, EC 3.6.1.-). Catalysed by nucleoside triphosphate pyrophosphatase: B938_12975.
- UMP <=> Uridine. UMP + H2O <=> Uridine + Orthophosphate (R00963, EC 3.1.3.5). Catalysed by 5'-nucleotidase: B938_04510; 2',3'-cyclic-nucleotide 2'-phosphodiesterase / 3'-nucleotidase / 5'-nucleotidase: B938_03855.
- UMP <=> Uracil. UMP + Diphosphate <=> Uracil + 5-Phospho-alpha-D-ribose 1-diphosphate (R00966, EC 2.4.2.9). Catalysed by uracil phosphoribosyltransferase: upp (B938_17475); pyrimidine operon attenuation protein / uracil phosphoribosyltransferase: B938_07940.
- UMP <=> Uridine. UTP + Uridine <=> UDP + UMP (R00967). Catalysed by uridine kinase: B938_12625.
- UMP <=> Uridine. GTP + Uridine <=> GDP + UMP (R00968, EC 2.7.1.48). Catalysed by uridine kinase: B938_12625.
- UMP <=> Uridine. ITP + Uridine <=> IDP + UMP (R00970). Catalysed by uridine kinase: B938_12625.
- UMP <=> Uridine. dGTP + Uridine <=> dGDP + UMP (R01880). Catalysed by uridine kinase: B938_12625.
- UMP <=> Uridine. dTTP + Uridine <=> dTDP + UMP (R02097). Catalysed by uridine kinase: B938_12625.
- UMP <=> Uridine. dCTP + Uridine <=> dCDP + UMP (R02327). Catalysed by uridine kinase: B938_12625.
- UMP <=> Uridine. dUTP + Uridine <=> dUDP + UMP (R02332). Catalysed by uridine kinase: B938_12625.
- Thiamin diphosphate <=> Thiamin monophosphate. Thiamin diphosphate + H2O <=> Thiamin monophosphate + Orthophosphate (R00615, EC 3.6.1.-). Catalysed by ribosome biogenesis GTPase / thiamine phosphate phosphatase: B938_08105.
- Thiamin diphosphate <=> Thiamin triphosphate. Thiamin diphosphate + ADP <=> Thiamin triphosphate + AMP (R11319, EC 2.7.4.3). Catalysed by adenylate kinase: adk.
- Inositol 1-phosphate <=> myo-Inositol. Inositol 1-phosphate + H2O <=> myo-Inositol + Orthophosphate (R01185, EC 3.1.3.25). Catalysed by myo-inositol-1(or 4)-monophosphatase: B938_00820, B938_07565.
- myo-Inositol <=> 2,4,6/3,5-Pentahydroxycyclohexanone. myo-Inositol + NAD+ <=> 2,4,6/3,5-Pentahydroxycyclohexanone + NADH + H+ (R01183, EC 1.1.1.18). Catalysed by myo-inositol 2-dehydrogenase / D-chiro-inositol 1-dehydrogenase: B938_18830.
- 2,4,6/3,5-Pentahydroxycyclohexanone <=> 3D-3,5/4-Trihydroxycyclohexane-1,2-dione. 2,4,6/3,5-Pentahydroxycyclohexanone <=> 3D-3,5/4-Trihydroxycyclohexane-1,2-dione + H2O (R02782, EC 4.2.1.44). Catalysed by inosose dehydratase: B938_18840.
- 3D-3,5/4-Trihydroxycyclohexane-1,2-dione <=> 5-Deoxy-D-glucuronate. 3D-3,5/4-Trihydroxycyclohexane-1,2-dione + H2O <=> 5-Deoxy-D-glucuronate (R08603, EC 3.7.1.22). Catalysed by 3D-(3,5/4)-trihydroxycyclohexane-1,2-dione acylhydrolase (decyclizing): B938_18845.
- 5-Deoxy-D-glucuronate <=> 2-Deoxy-5-keto-D-gluconic acid (R08503, EC 5.3.1.30). Catalysed by 5-deoxy-glucuronate isomerase: B938_18855.
- Links Menaquinol and Menaquinone. 2 Menaquinol + Oxygen + n H+ <=> 2 Menaquinone + 2 H2O + n H+ (R09492, EC 7.1.1.5). Catalysed by cytochrome aa3-600 menaquinol oxidase subunit II: B938_18150; cytochrome aa3-600 menaquinol oxidase subunit I: B938_18145; cytochrome aa3-600 menaquinol oxidase subunit III: B938_18140; cytochrome aa3-600 menaquinol oxidase subunit IV: B938_18135.
- Menaquinone <=> Menaquinol. Menaquinone + H+ + NADH <=> Menaquinol + NAD+ (R02964, EC 1.6.5.2). Catalysed by NAD(P)H dehydrogenase (quinone): B938_04070; NAD(P)H dehydrogenase (quinone): B938_04435.
- 2-Polyprenyl-6-methoxy-1,4-benzoquinone <=> 2-Polyprenyl-3-methyl-6-methoxy-1,4-benzoquinone. 2-Polyprenyl-6-methoxy-1,4-benzoquinone + S-Adenosyl-L-methionine <=> 2-Polyprenyl-3-methyl-6-methoxy-1,4-benzoquinone + S-Adenosyl-L-homocysteine (R08774). Catalysed by demethylmenaquinone methyltransferase / 2-methoxy-6-polyprenyl-1,4-benzoquinol methylase: ubiE.
- Links Ubiquinol and Ubiquinone. 2 Ubiquinol + Oxygen + 4 H+ <=> 2 Ubiquinone + 2 H2O + 4 H+ (R11325, EC 7.1.1.7). Catalysed by cytochrome bd ubiquinol oxidase subunit I: B938_14305, B938_18445; cytochrome bd ubiquinol oxidase subunit II: B938_14310, B938_18440.
- L-Homocysteine <=> Hydrogen sulfide. L-Homocysteine + H2O <=> Hydrogen sulfide + Ammonia + 2-Oxobutanoate (R01283, EC 4.4.1.2). Catalysed by cystathionine gamma-lyase / homocysteine desulfhydrase: B938_12585.
- L-Homocysteine <=> L-Methionine. S-Methyl-L-methionine + L-Homocysteine <=> 2 L-Methionine (R11063, EC 2.1.1.10). Catalysed by homocysteine S-methyltransferase: mmuM (B938_01140).
- meso-2,6-Diaminoheptanedioate <=> UDP-N-acetylmuramoyl-L-alanyl-gamma-D-glutamyl-meso-2,6-diaminopimelate. ATP + UDP-N-acetylmuramoyl-L-alanyl-D-glutamate + meso-2,6-Diaminoheptanedioate <=> ADP + Orthophosphate + UDP-N-acetylmuramoyl-L-alanyl-gamma-D-glutamyl-meso-2,6-diaminopimelate (R02788, EC 6.3.2.13). Catalysed by UDP-N-acetylmuramoyl-L-alanyl-D-glutamate--2,6-diaminopimelate ligase: murE (B938_07810).
- UDP-N-acetylmuramoyl-L-alanyl-gamma-D-glutamyl-meso-2,6-diaminopimelate <=> UDP-N-acetylmuramoyl-L-alanyl-D-glutamyl-6-carboxy-L-lysyl-D-alanyl-D-alanine. ATP + UDP-N-acetylmuramoyl-L-alanyl-gamma-D-glutamyl-meso-2,6-diaminopimelate + D-Alanyl-D-alanine <=> ADP + Orthophosphate + UDP-N-acetylmuramoyl-L-alanyl-D-glutamyl-6-carboxy-L-lysyl-D-alanyl-D-alanine (R04617, EC 6.3.2.10). Catalysed by UDP-N-acetylmuramoyl-tripeptide--D-alanyl-D-alanine ligase: B938_02215.
- UDP-N-acetylmuramoyl-L-alanyl-D-glutamyl-6-carboxy-L-lysyl-D-alanyl-D-alanine <=> Undecaprenyl-diphospho-N-acetylmuramoyl-L-alanyl-D-glutamyl-meso-2,6-diaminopimeloyl-D-alanyl-D-alanine. UDP-N-acetylmuramoyl-L-alanyl-D-glutamyl-6-carboxy-L-lysyl-D-alanyl-D-alanine + di-trans,poly-cis-Undecaprenyl phosphate <=> UMP + Undecaprenyl-diphospho-N-acetylmuramoyl-L-alanyl-D-glutamyl-meso-2,6-diaminopimeloyl-D-alanyl-D-alanine (R05630, EC 2.7.8.13). Catalysed by phospho-N-acetylmuramoyl-pentapeptide-transferase: mraY (B938_07815).
- Undecaprenyl-diphospho-N-acetylmuramoyl-L-alanyl-D-glutamyl-meso-2,6-diaminopimeloyl-D-alanyl-D-alanine <=> Undecaprenyl-diphospho-N-acetylmuramoyl-(N-acetylglucosamine)-L-alanyl-D-glutamyl-meso-2,6-diaminopimeloyl-D-alanyl-D-alanine. Undecaprenyl-diphospho-N-acetylmuramoyl-L-alanyl-D-glutamyl-meso-2,6-diaminopimeloyl-D-alanyl-D-alanine + UDP-N-acetyl-alpha-D-glucosamine <=> Undecaprenyl-diphospho-N-acetylmuramoyl-(N-acetylglucosamine)-L-alanyl-D-glutamyl-meso-2,6-diaminopimeloyl-D-alanyl-D-alanine + UDP (R05032, EC 2.4.1.227). Catalysed by UDP-N-acetylglucosamine--N-acetylmuramyl-(pentapeptide) pyrophosphoryl-undecaprenol N-acetylglucosamine transferase: murG (B938_07830).
- Sucrose <=> D-Glucose + D-Fructose. Sucrose + H2O <=> D-Fructose + D-Glucose (R00801, EC 3.2.1.10, 3.2.1.20, 3.2.1.26). Catalysed by oligo-1,6-glucosidase: B938_01300; alpha-glucosidase: B938_14495; beta-fructofuranosidase: B938_16330, B938_18075.
- D-Glucose <=> Sucrose. D-Glucose + Levan <=> Sucrose + Levan (R05140, EC 2.4.1.10). Catalysed by levansucrase: B938_19305.
- alpha,alpha'-Trehalose 6-phosphate <=> D-Glucose. H2O + alpha,alpha'-Trehalose 6-phosphate <=> D-Glucose + D-Glucose 6-phosphate (R00837, EC 3.2.1.122, 3.2.1.93). Catalysed by trehalose-6-phosphate hydrolase: B938_03830; maltose-6'-phosphate glucosidase: B938_04015.
- Cellulose <=> Cellodextrin. Cellulose + H2O <=> Cellulose + Cellodextrin (R11307, EC 3.2.1.4). Catalysed by endoglucanase: B938_09365.
- Cellodextrin <=> Cellobiose (R11308, EC 3.2.1.4). Catalysed by endoglucanase: B938_09365.
- D-Glucuronolactone <=> D-Glucarate. D-Glucuronolactone + NAD+ + 2 H2O <=> D-Glucarate + NADH + H+ (R02957, EC 1.2.1.3). Catalysed by aldehyde dehydrogenase (NAD+): B938_09865, B938_13770, B938_18915.
- L-Arabinose <=> L-Ribulose (R01761, EC 5.3.1.4). Catalysed by L-arabinose isomerase: B938_13365.
- O-Succinyl-L-homoserine <=> 2-Oxobutanoate. O-Succinyl-L-homoserine + H2O <=> 2-Oxobutanoate + Succinate + Ammonia (R00999, EC 2.5.1.48). Catalysed by cystathionine gamma-synthase: B938_05805.
- O-Succinyl-L-homoserine <=> L-Homocysteine. O-Succinyl-L-homoserine + Hydrogen sulfide <=> L-Homocysteine + Succinate (R01288, EC 2.5.1.48). Catalysed by cystathionine gamma-synthase: B938_05805.
- Indole-3-acetaldehyde <=> Indole-3-acetate. Indole-3-acetaldehyde + NAD+ + H2O <=> Indole-3-acetate + NADH + H+ (R02678, EC 1.2.1.3). Catalysed by aldehyde dehydrogenase (NAD+): B938_09865, B938_13770, B938_18915.
- 3-Hydroxyanthranilate <=> Cinnavalininate. 2 3-Hydroxyanthranilate + 4 Oxygen <=> Cinnavalininate + 2 Superoxide + 2 Hydrogen peroxide + 2 H+ (R02670, EC 1.11.1.6). Catalysed by catalase: B938_04320, B938_18410, B938_18540.
- Nicotinate D-ribonucleotide <=> Nicotinate. Nicotinate D-ribonucleotide + Diphosphate + ADP + Orthophosphate <=> Nicotinate + 5-Phospho-alpha-D-ribose 1-diphosphate + ATP + H2O + H+ (R01724, EC 6.3.4.21). Catalysed by nicotinate phosphoribosyltransferase: B938_14750.
- Nicotinate D-ribonucleotide <=> Nicotinate D-ribonucleoside. Nicotinate D-ribonucleotide + H2O <=> Nicotinate D-ribonucleoside + Orthophosphate (R03346, EC 3.1.3.5). Catalysed by 5'-nucleotidase: B938_04510; 2',3'-cyclic-nucleotide 2'-phosphodiesterase / 3'-nucleotidase / 5'-nucleotidase: B938_03855.
- Nicotinate D-ribonucleoside <=> Nicotinate. Nicotinate D-ribonucleoside + Orthophosphate <=> Nicotinate + alpha-D-Ribose 1-phosphate + H+ (R02295, EC 2.4.2.1). Catalysed by purine-nucleoside phosphorylase: B938_11165; purine-nucleoside phosphorylase: deoD.
- NAD+ <=> NADP+. ATP + NAD+ <=> ADP + NADP+ (R00104, EC 2.7.1.23). Catalysed by NAD+ kinase: ppnK (B938_05650), ppnK (B938_13700).
- NAD+ <=> Nicotinamide. NAD+ + Histone N6-acetyl-L-lysine + H2O <=> Nicotinamide + Histone-L-lysine + O-Acetyl-ADP-ribose + H+ (R10633, EC 2.3.1.286). Catalysed by NAD-dependent protein deacetylase/lipoamidase: B938_04730.
- NAD+ <=> Nicotinamide. NAD+ + Protein N6-acetyl-L-lysine + H2O <=> Nicotinamide + Protein lysine + O-Acetyl-ADP-ribose + H+ (R10634, EC 2.3.1.286). Catalysed by NAD-dependent protein deacetylase/lipoamidase: B938_04730.
- dGDP <=> dGTP. dGTP + Pyruvate <=> dGDP + Phosphoenolpyruvate (R01858, EC 2.7.1.40). Catalysed by pyruvate kinase: B938_13575.
- dGDP <=> dGMP. ATP + dGMP <=> ADP + dGDP (R02090, EC 2.7.4.8). Catalysed by guanylate kinase: gmk.
- dCDP <=> dCMP. ATP + dCMP <=> ADP + dCDP (R01665, EC 2.7.4.25). Catalysed by CMP/dCMP kinase: cmk.
- 4-Methyl-2-oxopentanoate <=> L-Leucine. L-Leucine + H2O + NAD+ <=> 4-Methyl-2-oxopentanoate + Ammonia + NADH + H+ (R01088, EC 1.4.1.9). Catalysed by leucine dehydrogenase: B938_11555.
- Links Enzyme N6-(lipoyl)lysine + 4-Methyl-2-oxopentanoate and [Dihydrolipoyllysine-residue (2-methylpropanoyl)transferase] S-(3-methylbutanoyl)dihydrolipoyllysine. 4-Methyl-2-oxopentanoate + Enzyme N6-(lipoyl)lysine <=> [Dihydrolipoyllysine-residue (2-methylpropanoyl)transferase] S-(3-methylbutanoyl)dihydrolipoyllysine + CO2 (R01702, EC 1.2.4.4). Catalysed by 2-oxoisovalerate dehydrogenase E1 component subunit alpha: B938_11540; 2-oxoisovalerate dehydrogenase E1 component subunit beta: B938_11535.
- 1,4-beta-D-Mannan <=> D-Mannose. 1,4-beta-D-Mannan + (n-1) H2O <=> n D-Mannose (R01332, EC 3.2.1.78). Catalysed by mannan endo-1,4-beta-mannosidase: B938_18405.
- L-Alanine <=> Pyruvate. L-Alanine + NAD+ + H2O <=> Pyruvate + Ammonia + NADH + H+ (R00396, EC 1.4.1.1). Catalysed by alanine dehydrogenase: B938_14830.
- L-Alanine <=> D-Alanine (R00401, EC 5.1.1.1). Catalysed by alanine racemase: alr (B938_02255), B938_11660.
- 2,3-Dihydroxytoluene <=> 2-Hydroxy-6-keto-2,4-heptadienoate. 2,3-Dihydroxytoluene + Oxygen <=> 2-Hydroxy-6-keto-2,4-heptadienoate (R04089, EC 1.13.11.2). Catalysed by catechol 2,3-dioxygenase: B938_04050.
- Formate <=> CO2. Formate + NAD+ <=> H+ + CO2 + NADH (R00519, EC 1.17.1.9). Catalysed by formate dehydrogenase major subunit: B938_06260, B938_12570.
- Formate <=> Oxalate. Oxalate <=> Formate + CO2 (R00522, EC 4.1.1.2). Catalysed by oxalate decarboxylase: B938_10680, B938_15555.
- N(omega)-Hydroxyarginine <=> Nitric oxide. 2 N(omega)-Hydroxyarginine + Reduced flavodoxin + 2 Oxygen <=> 2 L-Citrulline + 2 Nitric oxide + Oxidized flavodoxin + 2 H2O (R11713, EC 1.14.14.47). Catalysed by nitric-oxide synthase, bacterial: B938_03755.
- L-Arginine <=> D-Arginine (R00567, EC 5.1.1.10). Catalysed by amino-acid racemase: B938_02515.
- D-Arginine <=> 5-Guanidino-2-oxopentanoate. D-Arginine + 2-Oxo acid <=> 5-Guanidino-2-oxopentanoate + D-Amino acid (R02924, EC 2.6.1.21). Catalysed by D-alanine transaminase: B938_04740.
- L-Arginine <=> N(omega)-Hydroxyarginine. 2 L-Arginine + 2 Reduced flavodoxin + 2 Oxygen <=> 2 N(omega)-Hydroxyarginine + 2 Oxidized flavodoxin + 2 H2O (R11712, EC 1.14.14.47). Catalysed by nitric-oxide synthase, bacterial: B938_03755.
- L-Citrulline <=> L-Arginine. 2 L-Arginine + 3 Reduced flavodoxin + 4 Oxygen <=> 2 L-Citrulline + 2 Nitric oxide + 3 Oxidized flavodoxin + 4 H2O (R11711, EC 1.14.14.47). Catalysed by nitric-oxide synthase, bacterial: B938_03755.
- Indole <=> L-Tryptophan. L-Serine + Indole <=> L-Tryptophan + H2O (R00674, EC 4.2.1.20). Catalysed by tryptophan synthase alpha chain: trpA; tryptophan synthase beta chain: B938_10745.
- Pyridoxamine phosphate <=> Pyridoxamine. ATP + Pyridoxamine <=> ADP + Pyridoxamine phosphate (R02493, EC 2.7.1.35). Catalysed by pyridoxine kinase: B938_18065.
- D-Glucono-1,5-lactone <=> beta-D-Glucose. beta-D-Glucose + NAD+ <=> D-Glucono-1,5-lactone + NADH + H+ (R01520, EC 1.1.1.47). Catalysed by glucose 1-dehydrogenase: B938_01295, B938_01860.
- D-Glucono-1,5-lactone <=> beta-D-Glucose. beta-D-Glucose + NADP+ <=> D-Glucono-1,5-lactone + NADPH + H+ (R01521, EC 1.1.1.47). Catalysed by glucose 1-dehydrogenase: B938_01295, B938_01860.
- D-Gluconic acid <=> 6-Phospho-D-gluconate. ATP + D-Gluconic acid <=> ADP + 6-Phospho-D-gluconate (R01737, EC 2.7.1.12). Catalysed by gluconokinase: B938_16110.
- O-Phospho-L-serine <=> L-Cysteine. O-Phospho-L-serine + Hydrogen sulfide <=> L-Cysteine + Orthophosphate (R07274, EC 2.5.1.47). Catalysed by cysteine synthase: B938_00380, B938_14000.
- Thiamine <=> 5-(2-Hydroxyethyl)-4-methylthiazole + 4-Amino-5-hydroxymethyl-2-methylpyrimidine. Thiamine + H2O <=> 4-Amino-5-hydroxymethyl-2-methylpyrimidine + 5-(2-Hydroxyethyl)-4-methylthiazole + H+ (R02133, EC 3.5.99.2). Catalysed by thiaminase (transcriptional activator TenA): B938_05670.
- N-Formyl-4-amino-5-aminomethyl-2-methylpyrimidine <=> 4-Amino-5-aminomethyl-2-methylpyrimidine. N-Formyl-4-amino-5-aminomethyl-2-methylpyrimidine + H2O <=> 4-Amino-5-aminomethyl-2-methylpyrimidine + Formate (R11313, EC 3.5.1.-). Catalysed by formylaminopyrimidine deformylase: B938_07880.
- 4-Amino-5-aminomethyl-2-methylpyrimidine <=> 4-Amino-5-hydroxymethyl-2-methylpyrimidine. 4-Amino-5-aminomethyl-2-methylpyrimidine + H2O <=> 4-Amino-5-hydroxymethyl-2-methylpyrimidine + Ammonia (R09993, EC 3.5.99.2). Catalysed by thiaminase (transcriptional activator TenA): B938_05670.
- Thymine <=> Thymidine. Thymidine + Orthophosphate <=> Thymine + 2-Deoxy-D-ribose 1-phosphate (R01570, EC 2.4.2.2). Catalysed by pyrimidine-nucleoside phosphorylase: B938_18735.
- Thymidine <=> dTMP. ATP + Thymidine <=> ADP + dTMP (R01567, EC 2.7.1.21). Catalysed by thymidine kinase: B938_17555.
- dTTP <=> dTMP. dTTP + H2O <=> dTMP + Diphosphate (R11323, EC 3.6.1.-). Catalysed by nucleoside triphosphate pyrophosphatase: B938_12975.
- Thymidine <=> dTMP. dTMP + H2O <=> Thymidine + Orthophosphate (R01569, EC 3.1.3.5). Catalysed by 5'-nucleotidase: B938_04510; 2',3'-cyclic-nucleotide 2'-phosphodiesterase / 3'-nucleotidase / 5'-nucleotidase: B938_03855.
- 7,8-Diaminononanoate <=> 8-Amino-7-(carboxyamino)nonanoate. 7,8-Diaminononanoate + CO2 <=> 8-Amino-7-(carboxyamino)nonanoate (R12933, EC 6.3.3.3). Catalysed by dethiobiotin synthetase: bioD.
- 3-Hydroxypimeloyl-CoA <=> 3-Oxopimeloyl-CoA. 3-Hydroxypimeloyl-CoA + NAD+ <=> 3-Oxopimeloyl-CoA + NADH + H+ (R05305, EC 1.1.1.35). Catalysed by 3-hydroxyacyl-CoA dehydrogenase: B938_15330.
- 3-Oxopimeloyl-CoA <=> Glutaryl-CoA. 3-Oxopimeloyl-CoA + CoA <=> Glutaryl-CoA + Acetyl-CoA (R05586, EC 2.3.1.16). Catalysed by acetyl-CoA acyltransferase: B938_15325.
- Biotin <=> Biotinyl-5'-AMP. ATP + Biotin <=> Diphosphate + Biotinyl-5'-AMP (R01074, EC 6.3.4.15). Catalysed by BirA family transcriptional regulator, biotin operon repressor / biotin---[acetyl-CoA-carboxylase] ligase: B938_10640.
- Biotinyl-5'-AMP <=> Holo-[carboxylase]. Biotinyl-5'-AMP + Apo-[carboxylase] <=> AMP + Holo-[carboxylase] (R05145, EC 6.3.4.15). Catalysed by BirA family transcriptional regulator, biotin operon repressor / biotin---[acetyl-CoA-carboxylase] ligase: B938_10640.
- Allantoate <=> (S)-Ureidoglycine. Allantoate + H2O <=> (S)-Ureidoglycine + Ammonia + CO2 (R02423, EC 3.5.3.9). Catalysed by allantoate deiminase: B938_15150.
- Urea <=> HCO3-. Urea + 2 H2O <=> HCO3- + 2 Ammonia (R13420, EC 3.5.1.5). Catalysed by urease subunit alpha: ureC (B938_17350); urease subunit beta: B938_17355; urease subunit gamma: ureA (B938_17360).
- HCO3- <=> CO2. HCO3- + H+ <=> CO2 + H2O (R10092, EC 4.2.1.1). Catalysed by carbonic anhydrase: B938_14295, B938_16380; carbonic anhydrase: B938_14205.
- (S)-Ureidoglycine <=> Glycine. (S)-Ureidoglycine + Glyoxylate <=> Glycine + Oxalureate (R10908, EC 2.6.1.112). Catalysed by (S)-ureidoglycine---glyoxylate transaminase: B938_15145.
- Starch <=> Dextrin. Starch <=> Dextrin + Maltose (R02112, EC 3.2.1.1). Catalysed by alpha-amylase: B938_01400.
- Maltodextrin <=> Maltose. Maltodextrin + H2O <=> Maltose (R11262, EC 3.2.1.1). Catalysed by alpha-amylase: B938_01400.
- Maltose <=> D-Glucose. Maltose + H2O <=> 2 D-Glucose (R00028, EC 3.2.1.20). Catalysed by alpha-glucosidase: B938_14495.
- Tetrahydrobiopterin <=> 7,8-Dihydrobiopterin. Tetrahydrobiopterin + NADP+ <=> 7,8-Dihydrobiopterin + NADPH + H+ (R11765, EC 1.5.1.3). Catalysed by dihydrofolate reductase: B938_10315.
- N-Acylsphingosine <=> Glucosylceramide. Glucosylceramide + H2O <=> D-Glucose + N-Acylsphingosine (R01498, EC 3.2.1.45). Catalysed by glucosylceramidase: B938_10025.
- Reduced FMN <=> FMN. Reduced FMN + NADP+ <=> FMN + NADPH + H+ (R05706, EC 1.5.1.38, 1.5.1.39). Catalysed by FMN reductase (NADPH): B938_18115; FMN reductase [NAD(P)H]: B938_01820.
- Reduced FMN <=> Prenylated FMNH2. Dimethylallyl phosphate + Reduced FMN <=> Prenylated FMNH2 + Orthophosphate (R11225, EC 2.5.1.129). Catalysed by flavin prenyltransferase: B938_01665.
- L-Ribulose 5-phosphate <=> L-Ribulose. ATP + L-Ribulose <=> ADP + L-Ribulose 5-phosphate (R02439, EC 2.7.1.16). Catalysed by L-ribulokinase: B938_13360.
- S-(Hydroxymethyl)glutathione <=> S-Formylglutathione. S-(Hydroxymethyl)glutathione + NAD+ <=> S-Formylglutathione + NADH + H+ (R06983, EC 1.1.1.284). Catalysed by S-(hydroxymethyl)glutathione dehydrogenase / alcohol dehydrogenase: B938_01540, B938_02700.
- Molybdoenzyme molybdenum cofactor <=> Guanylyl molybdenum cofactor. Molybdoenzyme molybdenum cofactor + GTP <=> Guanylyl molybdenum cofactor + Diphosphate (R11581, EC 2.7.7.77). Catalysed by molybdenum cofactor guanylyltransferase: B938_07295.
- 5-Oxoproline <=> L-Glutamate. ATP + 5-Oxoproline + 2 H2O <=> ADP + Orthophosphate + L-Glutamate (R00251, EC 3.5.2.9). Catalysed by 5-oxoprolinase (ATP-hydrolysing) subunit A: B938_01915.
- Propanoate <=> Propanoyl-CoA. ATP + Propanoate + CoA <=> AMP + Diphosphate + Propanoyl-CoA (R00925, EC 6.2.1.1). Catalysed by acetyl-CoA synthetase: B938_13710, B938_13865.
- Propanoate <=> Propanoyl phosphate. ATP + Propanoate <=> ADP + Propanoyl phosphate (R01353, EC 2.7.2.1). Catalysed by acetate kinase: B938_13665.
- D-Tagatose 6-phosphate <=> D-Tagatose 1,6-bisphosphate. D-Tagatose 6-phosphate + ATP <=> D-Tagatose 1,6-bisphosphate + ADP (R03236, EC 2.7.1.11). Catalysed by 6-phosphofructokinase 1: B938_13580.
- D-Tagatose 6-phosphate <=> D-Tagatose 1,6-bisphosphate. CTP + D-Tagatose 6-phosphate <=> CDP + D-Tagatose 1,6-bisphosphate (R03237, EC 2.7.1.11). Catalysed by 6-phosphofructokinase 1: B938_13580.
- D-Tagatose 6-phosphate <=> D-Tagatose 1,6-bisphosphate. UTP + D-Tagatose 6-phosphate <=> UDP + D-Tagatose 1,6-bisphosphate (R03238, EC 2.7.1.11). Catalysed by 6-phosphofructokinase 1: B938_13580.
- D-Tagatose 6-phosphate <=> D-Tagatose 1,6-bisphosphate. ITP + D-Tagatose 6-phosphate <=> IDP + D-Tagatose 1,6-bisphosphate (R03239, EC 2.7.1.11). Catalysed by 6-phosphofructokinase 1: B938_13580.
- myo-Inositol 4-phosphate <=> myo-Inositol. myo-Inositol 4-phosphate + H2O <=> myo-Inositol + Orthophosphate (R01186, EC 3.1.3.25). Catalysed by myo-inositol-1(or 4)-monophosphatase: B938_00820, B938_07565.
- Glycerone <=> Glycerol. Glycerol + NAD+ <=> Glycerone + NADH + H+ (R01034, EC 1.1.1.6). Catalysed by glycerol dehydrogenase: gldA (B938_02750).
- 4-Aminobutyraldehyde <=> 4-Aminobutanoate. 4-Aminobutyraldehyde + NADP+ + H2O <=> 4-Aminobutanoate + NADPH + H+ (R01986, EC 1.2.1.3). Catalysed by aldehyde dehydrogenase (NAD+): B938_09865, B938_13770, B938_18915.
- 4-Aminobutyraldehyde <=> 4-Aminobutanoate. 4-Aminobutyraldehyde + NAD+ + H2O <=> 4-Aminobutanoate + NADH + H+ (R02549, EC 1.2.1.3). Catalysed by aldehyde dehydrogenase (NAD+): B938_09865, B938_13770, B938_18915.
- Putrescine <=> N-Acetylputrescine. Acetyl-CoA + Putrescine <=> CoA + N-Acetylputrescine (R01154, EC 2.3.1.57). Catalysed by diamine N-acetyltransferase: B938_02775.
- 3,4-Dihydroxymandelaldehyde <=> 3,4-Dihydroxyphenylethyleneglycol. 3,4-Dihydroxyphenylethyleneglycol + NAD+ <=> 3,4-Dihydroxymandelaldehyde + NADH + H+ (R04880, EC 1.1.1.1). Catalysed by S-(hydroxymethyl)glutathione dehydrogenase / alcohol dehydrogenase: B938_01540, B938_02700; alcohol dehydrogenase, propanol-preferring: B938_09025.
- L-Glutamate 5-semialdehyde <=> L-Glutamate. L-Glutamate 5-semialdehyde + NAD+ + H2O <=> L-Glutamate + NADH + H+ (R00245, EC 1.2.1.88). Catalysed by 1-pyrroline-5-carboxylate dehydrogenase: B938_01480, B938_17950.
- 3'-Phosphoadenylyl sulfate <=> Adenylyl sulfate. 3'-Phosphoadenylyl sulfate + H2O <=> Adenylyl sulfate + Orthophosphate (R00508, EC 3.1.3.7). Catalysed by bifunctional oligoribonuclease and PAP phosphatase NrnA: B938_13620.
- D-Galactose <=> D-Tagatose (R13545, EC 5.3.1.4). Catalysed by L-arabinose isomerase: B938_13365.
- Arabinan <=> L-Arabinose. Arabinan + H2O <=> Arabinan + L-Arabinose (R01762, EC 3.2.1.55). Catalysed by alpha-L-arabinofuranosidase: B938_13215, B938_13325; arabinoxylan arabinofuranohydrolase: B938_09390.
- Lactose <=> Lactose 6'-phosphate. Protein N(pi)-phospho-L-histidine + Lactose <=> Protein histidine + Lactose 6'-phosphate (R04393, EC 2.7.1.207). Catalysed by lactose PTS system EIIA component: B938_06205; lactose PTS system EIICB component: B938_06200.
- Lactose 6'-phosphate <=> D-Galactose 6-phosphate. Lactose 6'-phosphate + H2O <=> beta-D-Glucose + D-Galactose 6-phosphate (R03256, EC 3.2.1.85). Catalysed by 6-phospho-beta-galactosidase: B938_06210.
- Raffinose <=> Sucrose. Raffinose + H2O <=> D-Galactose + Sucrose (R01103, EC 3.2.1.22). Catalysed by alpha-galactosidase: B938_14080.
- Raffinose <=> Melibiose. Raffinose + H2O <=> Melibiose + D-Fructose (R02410, EC 3.2.1.26). Catalysed by beta-fructofuranosidase: B938_16330, B938_18075.
- Melibiose <=> D-Glucose. Melibiose + H2O <=> D-Galactose + D-Glucose (R01101, EC 3.2.1.22). Catalysed by alpha-galactosidase: B938_14080.
- Stachyose <=> D-Gal alpha 1->6D-Gal alpha 1->6D-Glucose. Stachyose + H2O <=> D-Gal alpha 1->6D-Gal alpha 1->6D-Glucose + D-Fructose (R03635, EC 3.2.1.26). Catalysed by beta-fructofuranosidase: B938_16330, B938_18075.
- D-Gal alpha 1->6D-Gal alpha 1->6D-Glucose <=> D-Galactose. D-Gal alpha 1->6D-Gal alpha 1->6D-Glucose + H2O <=> D-Galactose + Melibiose (R05549, EC 3.2.1.22). Catalysed by alpha-galactosidase: B938_14080.
- Raffinose <=> Stachyose. Stachyose + H2O <=> Raffinose + D-Galactose (R03634, EC 3.2.1.22). Catalysed by alpha-galactosidase: B938_14080.
- sn-Glycerol 3-phosphate <=> Glycerone phosphate. sn-Glycerol 3-phosphate + NAD+ <=> Glycerone phosphate + NADH + H+ (R00842, EC 1.1.1.94). Catalysed by glycerol-3-phosphate dehydrogenase (NAD(P)+): gpsA (B938_10840).
- sn-Glycerol 3-phosphate <=> Glycerone phosphate. sn-Glycerol 3-phosphate + NADP+ <=> Glycerone phosphate + NADPH + H+ (R00844, EC 1.1.1.94). Catalysed by glycerol-3-phosphate dehydrogenase (NAD(P)+): gpsA.
- sn-Glycerol 3-phosphate <=> Glycerol. ATP + Glycerol <=> ADP + sn-Glycerol 3-phosphate (R00847, EC 2.7.1.30). Catalysed by glycerol kinase: glpK (B938_04560).
- sn-Glycerol 3-phosphate <=> Glycerone phosphate. sn-Glycerol 3-phosphate + FAD <=> Glycerone phosphate + FADH2 (R00848, EC 1.1.5.3). Catalysed by glycerol-3-phosphate dehydrogenase: B938_04565.
- sn-Glycerol 3-phosphate <=> 1-Acyl-sn-glycerol 3-phosphate. Acyl phosphate + sn-Glycerol 3-phosphate <=> 1-Acyl-sn-glycerol 3-phosphate + Orthophosphate (R12241, EC 2.3.1.275). Catalysed by acyl phosphate:glycerol-3-phosphate acyltransferase: B938_09255.
- 1,2-Diacyl-sn-glycerol <=> Phosphatidate. ATP + 1,2-Diacyl-sn-glycerol <=> ADP + Phosphatidate (R02240, EC 2.7.1.107). Catalysed by diacylglycerol kinase (ATP): B938_03310.
- 1,2-Diacyl-sn-glycerol <=> 3-D-Glucosyl-1,2-diacylglycerol. UDP-glucose + 1,2-Diacyl-sn-glycerol <=> UDP + 3-D-Glucosyl-1,2-diacylglycerol (R02689, EC 2.4.1.315). Catalysed by processive 1,2-diacylglycerol beta-glucosyltransferase: B938_10370.
